One subsystem of Saccharomyces cerevisiae S288C_GCF_000146045.2.seed (wupeng1998/PEAR), a genome-scale metabolic model of Saccharomyces cerevisiae S288C: 3 reactions and 6 genes.
The model file names no subsystems; reactions are grouped by the subsystem or pathway that their identifiers have in BiGG, VMH, KEGG or MetaCyc, so a group may be only a fragment of its pathway.

reaction | equation | compartment | EC | gene rule | PMID
adenosine 3',5'-bisphosphate,sulfite:oxidized-thioredoxin oxidoreductase (3'-phosphoadenosine-5'-phosphosulfate -forming) | 3-phosphoadenylylsulfate + trdrd → Adenosine 3-5-bisphosphate + H+ + Sulfite + trdox | cytosol | 1.8.4.8 | NP_011725.3 or NP_010006.1 or NP_013144.1 or NP_015493.1 | -
hydrogen-sulfide:NADP+ oxidoreductase | 3 H2O + 3 NADP + H2S ⇌ 3 NADPH + 3 H+ + Sulfite | cytosol | 1.8.1.2, 1.8.2.2 | NP_116686.3 and NP_116579.1 | -
hydrogen-sulfide:flavocytochrome c oxidoreductase | 2 Cytochrome c3+ + H2S → H+ + S + 2 Cytochrome c2+ | cytosol | 1.8.2.3 | - | -

Subsystem: Sulfur metabolism